Generated by homology with MetaCyc database (JunGeng/Microbiota-D3): gluconeogenesis III
Organism: an organism or community that the file does not name
7 reactions and 10 genes.

1. fructose-bisphosphate aldolase;fructose-1,6-bisphosphate aldolase;D-fructose-1,6-bisphosphate D-glyceraldehyde-3-phosphate-lyase (glycerone-phosphate-forming);fructose bisphosphate aldolase;D-fructose 1,6-bisphosphate aldolase (F16ALDOLASE-RXN), EC 4.1.2.13
   beta-D-fructose 1,6-bisphosphate ⇌ glycerone phosphate + D-glyceraldehyde 3-phosphate  (system)
   Genes: WP_004607045.1 or WP_009248236.1
   Rhea 14732; KEGG R01068

2. triose phosphate isomerase;D-glyceraldehyde-3-phosphate aldose-ketose-isomerase;triosephosphate isomerase;triose-phosphate isomerase (TRIOSEPISOMERIZATION-RXN), EC 5.3.1.1
   D-glyceraldehyde 3-phosphate ⇌ glycerone phosphate  (system)
   Genes: WP_004606769.1 or WP_004608417.1 or WP_009248458.1
   Rhea 18588; KEGG R01015

3. glyceraldehyde-3-phosphate dehydrogenase;NAD-dependent glyceraldehyde-3-phosphate dehydrogenase;NAD+-dependent glyceraldehyde-3-phosphate dehydrogenase;glyceraldehyde 3-phosphate dehydrogenase (GAPOXNPHOSPHN-RXN), EC 1.2.1.12
   D-glyceraldehyde 3-phosphate + NAD+ + phosphate ⇌ 3-phospho-D-glyceroyl-phosphate + NADH + H+  (system)
   Genes: WP_004605084.1 or WP_004606768.1
   Rhea 10303; KEGG R01061

4. phosphoglycerate kinase;3-phosphoglycerate kinase (PHOSGLYPHOS-RXN), EC 2.7.2.3
   ATP + 3-phospho-D-glycerate ⇌ ADP + 3-phospho-D-glyceroyl-phosphate  (system)
   Genes: WP_004606769.1 or WP_004608417.1
   Rhea 14804; KEGG R01512

5. enolase;phosphoglycerate enolase;phosphopyruvate hydratase (2PGADEHYDRAT-RXN), EC 4.2.1.11
   2-phospho-D-glycerate ⇌ phosphoenolpyruvate + H2O  (system)
   Genes: WP_004605626.1
   Rhea 10167; KEGG R00658

6. pyruvate carboxylase (PYRUVATE-CARBOXYLASE-RXN), EC 6.4.1.1
   ATP + hydrogencarbonate + pyruvate → ADP + oxaloacetate + H+ + phosphate  (system)
   Genes: WP_004606717.1
   Rhea 20845; KEGG R00344

7. phosphohexose isomerase;phosphoglucose isomerase;glucose-6-phosphate isomerase;Glucose-6-phosphate isomerase;glucose 6-phosphate isomerase (PGLUCISOM-RXN), EC 5.3.1.9
   D-glucose-6-phosphate ⇌ beta-D-fructofuranose 6-phosphate  (system)
   Genes: WP_039909835.1
   Rhea 11819; KEGG R00771